Cardiolipin Biosynthesis CL(13:0/14:0/16:0/i-18:0) (SMP0303560)

Organism: Mus musculus
Category: Metabolite Pathway / Metabolic

Description:
Cardiolipin (CL) is an important component of the inner mitochondrial membrane where it constitutes about 20% of the total lipid composition. It is essential for the optimal function of numerous enzymes that are involved in mitochondrial energy metabolism (Wikipedia). Cardiolipin biosynthesis occurs mainly in the mitochondria, but there also exists an alternative synthesis route for CDP-diacylglycerol that takes place in the endoplasmic reticulum. This second route may supplement this pathway. All membrane-localized enzymes are coloured dark green in the image. First, dihydroxyacetone phosphate (or glycerone phosphate) from glycolysis is used by the cytosolic enzyme glycerol-3-phosphate dehydrogenase [NAD(+)] to synthesize sn-glycerol 3-phosphate. Second, the mitochondrial outer membrane enzyme glycerol-3-phosphate acyltransferase esterifies an acyl-group to the sn-1 position of sn-glycerol 3-phosphate to form 1-acyl-sn-glycerol 3-phosphate (lysophosphatidic acid or LPA). Third, the enzyme 1-acyl-sn-glycerol-3-phosphate acyltransferase converts LPA into phosphatidic acid (PA or 1,2-diacyl-sn-glycerol 3-phosphate) by esterifying an acyl-group to the sn-2 position of the glycerol backbone. PA is then transferred to the inner mitochondrial membrane to continue cardiolipin synthesis. Fourth, magnesium-dependent phosphatidate cytidylyltransferase catalyzes the conversion of PA into CDP-diacylglycerol. Fifth, CDP-diacylglycerol--glycerol-3-phosphate 3-phosphatidyltransferase synthesizes phosphatidylglycerophosphate (PGP). Sixth, phosphatidylglycerophosphatase and protein-tyrosine phosphatase dephosphorylates PGP to form phosphatidylglycerol (PG). Last, cardiolipin synthase catalyzes the synthesis of cardiolipin by transferring a phosphatidyl group from a second CDP-diacylglycerol to PG. It requires a divalent metal cation cofactor.

Reactions among these elements:
1. Dihydroxyacetone phosphate + NADH => Glycerol 3-phosphate + NAD; enzyme: Glycerol-3-phosphate dehydrogenase [NAD(+)], cytoplasmic (Gpd1)

Proteins:
Glycerol-3-phosphate dehydrogenase [NAD(+)], cytoplasmic (Gpd1, P13707); Glycerol-3-phosphate dehydrogenase [NAD(+)], cytoplasmic (Gpd1, Q5DTS5); 1-Acyl-sn-glycerol-3-phosphate acyltransferase epsilon (Agpat5, Q9D1E8); 1-acyl-sn-glycerol-3-phosphate acyltransferase epsilon (Agpat5, Q8CGN6); Phosphatidate cytidylyltransferase 2 (Cds2, Q99L43); Phosphatidate cytidylyltransferase 2 (Cds2, Q6NSU1); CDP-diacylglycerol--glycerol-3-phosphate 3-phosphatidyltransferase, mitochondrial (Pgs1, Q8BHF7); CDP-diacylglycerol--glycerol-3-phosphate 3-phosphatidyltransferase, mitochondrial (Pgs1, Q8R4R7); Phosphatidylglycerophosphatase and protein-tyrosine phosphatase 1 (Ptpmt1, Q66GT5); Phosphatidylglycerophosphatase and protein-tyrosine phosphatase 1 (Ptpmt1, Q9D622); Glycerol-3-phosphate acyltransferase; Cardiolipin synthase

Genes in the diagram:
Gpam, Crls1

Metabolites:
Coenzyme A; Cytidine monophosphate; Cytidine triphosphate; Dihydroxyacetone phosphate; Glycerol 3-phosphate; Hydrogen Ion; NAD; NADH; PG(16:0/16:0); Phosphate; Pyrophosphate; Tetradecanoyl-CoA ; Tridecanoyl-CoA; Water

References:
PMID 3027100, PMID 3755721, PMID 3015943, PMID 1721057, PMID 16682971, PMID 16141072